Cardiolipin Biosynthesis CL(18:1(9Z)/18:0/22:5(7Z,10Z,13Z,16Z,19Z)/18:1(11Z)) (SMP0028976, PW029853)

Organism: Homo sapiens
Category: Metabolite Pathway / Metabolic

Summary
Cardiolipin (CL) is an important component of the inner mitochondrial membrane where it constitutes about 20% of the total lipid composition. It is essential for the optimal function of numerous enzymes that are involved in mitochondrial energy metabolism. (Wikipedia) Cardiolipin biosynthesis occurs mainly in the mitochondria, but there also exists an alternative synthesis route for CDP-diacylglycerol that takes place in the endoplasmic reticulum. This second route may supplement this pathway. All membrane-localized enzymes are coloured dark green in the image. First, dihydroxyacetone phosphate (or glycerone phosphate) from glycolysis is used by the cytosolic enzyme glycerol-3-phosphate dehydrogenase [NAD(+)] to synthesize sn-glycerol 3-phosphate. Second, the mitochondrial outer membrane enzyme glycerol-3-phosphate acyltransferase esterifies an acyl-group to the sn-1 position of sn-glycerol 3-phosphate to form 1-acyl-sn-glycerol 3-phosphate (lysophosphatidic acid or LPA). Third, the enzyme 1-acyl-sn-glycerol-3-phosphate acyltransferase converts LPA into phosphatidic acid (PA or 1,2-diacyl-sn-glycerol 3-phosphate) by esterifying an acyl-group to the sn-2 position of the glycerol backbone. PA is then transferred to the inner mitochondrial membrane to continue cardiolipin synthesis. Fourth, magnesium-dependent phosphatidate cytidylyltransferase catalyzes the conversion of PA into CDP-diacylglycerol. Fifth, CDP-diacylglycerol--glycerol-3-phosphate 3-phosphatidyltransferase synthesizes phosphatidylglycerophosphate (PGP). Sixth, phosphatidylglycerophosphatase and protein-tyrosine phosphatase dephosphorylates PGP to form phosphatidylglycerol (PG). Last, cardiolipin synthase catalyzes the synthesis of cardiolipin by transferring a phosphatidyl group from a second CDP-diacylglycerol to PG. It requires a divalent metal cation cofactor.

Proteins
Phosphatidate cytidylyltransferase 2 (CDS2, O95674); Cardiolipin synthase (CRLS1, Q9UJA2); CDP-diacylglycerol--glycerol-3-phosphate 3-phosphatidyltransferase, mitochondrial (PGS1, Q32NB8); Glycerol-3-phosphate acyltransferase 1, mitochondrial (GPAM, Q9HCL2); Glycerol-3-phosphate dehydrogenase [NAD(+)], cytoplasmic (GPD1, P21695); Phosphatidylglycerophosphatase and protein-tyrosine phosphatase 1 (PTPMT1, Q8WUK0); 1-acyl-sn-glycerol-3-phosphate acyltransferase epsilon (AGPAT5, Q9NUQ2)

Metabolites
CDP-DG(18:1(9Z)/18:0); CDP-DG(22:5(7Z,10Z,13Z,16Z,19Z)/18:1(11Z)); CL(18:1(9Z)/18:0/22:5(7Z,10Z,13Z,16Z,19Z)/18:1(11Z)); Coenzyme A; Cytidine monophosphate; Cytidine triphosphate; Dihydroxyacetone phosphate; Glycerol 3-phosphate; Hydrogen Ion; LPA(18:1(9Z)/0:0); NAD; NADH; Oleoyl-CoA; PA(18:1(9Z)/18:0); PG(18:1(9Z)/18:0); PGP(18:1(9Z)/18:0); Phosphate; Pyrophosphate; Stearoyl-CoA; Water

Reactions
1. NADH + Dihydroxyacetone phosphate + Hydrogen Ion => NAD + Glycerol 3-phosphate; catalyst: Glycerol-3-phosphate dehydrogenase [NAD(+)], cytoplasmic (GPD1)
2. Oleoyl-CoA + Glycerol 3-phosphate => Coenzyme A + LPA(18:1(9Z)/0:0); catalyst: Glycerol-3-phosphate acyltransferase 1, mitochondrial (GPAM)
3. LPA(18:1(9Z)/0:0) + Stearoyl-CoA => Coenzyme A + PA(18:1(9Z)/18:0); catalyst: 1-acyl-sn-glycerol-3-phosphate acyltransferase epsilon (AGPAT5)
4. Cytidine triphosphate + PA(18:1(9Z)/18:0) => CDP-DG(18:1(9Z)/18:0) + Pyrophosphate; catalyst: Phosphatidate cytidylyltransferase 2 (CDS2); EC 2.7.7.41
5. CDP-DG(18:1(9Z)/18:0) + Glycerol 3-phosphate => Cytidine monophosphate + PGP(18:1(9Z)/18:0); catalyst: CDP-diacylglycerol--glycerol-3-phosphate 3-phosphatidyltransferase, mitochondrial (PGS1); EC 2.7.8.5
6. Water + PGP(18:1(9Z)/18:0) => PG(18:1(9Z)/18:0) + Phosphate; catalyst: Phosphatidylglycerophosphatase and protein-tyrosine phosphatase 1 (PTPMT1)
7. CDP-DG(22:5(7Z,10Z,13Z,16Z,19Z)/18:1(11Z)) + PG(18:1(9Z)/18:0) => Cytidine monophosphate + CL(18:1(9Z)/18:0/22:5(7Z,10Z,13Z,16Z,19Z)/18:1(11Z)); catalyst: Cardiolipin synthase (CRLS1)

Linked pathways
Glycolysis via Dihydroxyacetone phosphate

References
PMID 16678169, PMID 21173190, PMID 22409430, PMID 18238778, PMID 16460752, PMID 24549054, PMID 7772607, PMID 14702039, PMID 17974005